2751_or_mb1_mdr_rdr_dp_mb2_lib_bz_fix (JorgeAEP/JorgeEspejel_MasterThesis): 4 hydroxyphenylacetate catabolism
Organism: an organism or community that the file does not name
9 reactions and 3 genes.
The model file names no subsystems; reactions are grouped by the subsystem or pathway that their identifiers have in BiGG, VMH, KEGG or MetaCyc, so a group may be only a fragment of its pathway.

- Flavin adenine dinucleotide reduced + O2 + 4-Hydroxyphenylacetate => Flavin adenine dinucleotide oxidized + H2O + 3-4-Dihydroxyphenylacetate in the cytosol. 4 hydroxyphenylacetate 3 monooxygenase FADH2 (EC 1.14.14.9), encoded by MPMADM_03327.
- 3-4-Dihydroxyphenylacetate + O2 => 2-Hydroxy-5-carboxymethylmuconate-Semialdehyde + H+ in the cytosol. 3 4 dihydroxyphenylacetate 2 3 dioxygenase (EC 1.13.11.15), no gene assigned.
- 2-Hydroxy-5-carboxymethylmuconate-Semialdehyde + H2O + Nicotinamide adenine dinucleotide => 5-Carboxymethyl-2-hydroxymuconate + 2 H+ + Nicotinamide adenine dinucleotide - reduced in the cytosol. 4 carboxy 2 hydroxymuconate 6 semialdehyde dehydrogenase (EC 1.1.1.312, 1.2.1.60), encoded by MPMADM_03498.
- 5-Carboxymethyl-2-hydroxymuconate => 5-Carboxy-2-oxohept-3-enedioate in the cytosol. 5 carboxymethyl 2 hydroxymuconate delta isomerase (EC 5.3.3.10), no gene assigned.
- 5-Carboxy-2-oxohept-3-enedioate + H+ => 2-Hydroxyhepta-2-4-dienedioate + CO2 in the cytosol. 5 carboxy 2 oxohept 3 enedioate decarboxylation, encoded by MPMADM_02853.
- Flavin adenine dinucleotide reduced + O2 + 4 Hydroxyphenylacetic acid C8H8O3 => Flavin adenine dinucleotide oxidized + H2O + 3-4-Dihydroxyphenylacetate in the cytosol. 4 hydroxyphenylacetate 3 monooxygenase FADH2 (EC 1.14.14.9), encoded by MPMADM_03327.
- 3-4-Dihydroxyphenylacetate + O2 => 2-Hydroxy-5-carboxymethylmuconate-Semialdehyde + H+ in the cytosol. 3 4 dihydroxyphenylacetate 2 3 dioxygenase (EC 1.13.11.15), no gene assigned.
- H+ + Nicotinamide adenine dinucleotide - reduced + O2 + 4 Hydroxyphenylacetic acid C8H8O3 => H2O + Nicotinamide adenine dinucleotide + 3-4-Dihydroxyphenylacetate in the cytosol. 4 hydroxyphenylacetate 3 monooxygenase nadh (EC 1.14.14.9), encoded by MPMADM_03327.
- 4-Hydroxyphenylacetate + H+ + Nicotinamide adenine dinucleotide - reduced + O2 => 3-4-Dihydroxyphenylacetate + H2O + Nicotinamide adenine dinucleotide in the cytosol. 4 hydroxyphenylacetate 3 monooxygenase nadh (EC 1.14.14.9), encoded by MPMADM_03327.